D-Glutamine and D-glutamate metabolism in an organism or community that the file does not name
Subsystem of bin80.mdl (vicru93/Community-scale-metabolic-modelling-in-AD), a genome-scale metabolic model of an organism or community that the file does not name. It holds 3 reactions and 6 genes.
The model file names no subsystems; reactions are grouped by the subsystem or pathway that their identifiers have in BiGG, VMH, KEGG or MetaCyc, so a group may be only a fragment of its pathway.

1. UDP-N-acetylmuramate:L-alanine ligase (ADP-forming) (rxn02286_c0), EC 6.3.2.8
   ATP + L-Alanine + UDP-MurNAc => ADP + Phosphate + H+ + UDP-N-acetylmuramoyl-L-alanine  (cytosol)
   Genes: bin80.fa_assembly.RAST.CDS.734_mRNA and bin80.fa_assembly.RAST.CDS.734

2. UDP-N-acetylmuramoyl-L-alanine:D-glutamate ligase(ADP-forming) (rxn02008_c0), EC 6.3.2.9
   ATP + D-Glutamate + UDP-N-acetylmuramoyl-L-alanine => ADP + Phosphate + H+ + UDP-N-acetylmuramoyl-L-alanyl-D-glutamate  (cytosol)
   Genes: bin80.fa_assembly.RAST.CDS.797 and bin80.fa_assembly.RAST.CDS.797_mRNA

3. glutamate racemase (rxn00193_c0), EC 5.1.1.3
   L-Glutamate <=> D-Glutamate  (cytosol)
   Genes: bin80.fa_assembly.RAST.CDS.876 and bin80.fa_assembly.RAST.CDS.876_mRNA

Genes: bin80.fa_assembly.RAST.CDS.734_mRNA, bin80.fa_assembly.RAST.CDS.734, bin80.fa_assembly.RAST.CDS.797, bin80.fa_assembly.RAST.CDS.797_mRNA, bin80.fa_assembly.RAST.CDS.876, bin80.fa_assembly.RAST.CDS.876_mRNA